One subsystem of Path2Models BMID000000142757, a genome-scale metabolic model of Rickettsia prowazekii str. NMRC Madrid E: 2 reactions and 1 gene.
The model assigns no subsystems; reactions are grouped by the KEGG pathway of their KEGG reaction, so a group may be only a fragment of its pathway. Arrows are two-way because the pipeline did not curate directions.

- 2-oxoglutarate + L-tyrosine zwitterion ⇌ 3-(4-hydroxyphenyl)pyruvate + L-glutamate in the intracellular. L-tyrosine:2-oxoglutarate aminotransferase (EC 2.6.1.1, 2.6.1.5, 2.6.1.57, 2.6.1.9), encoded by H374_660.
- H(+) + H2O + dioxygen + L-tyrosine zwitterion ⇌ H(+) + NH4(+) + 3-(4-hydroxyphenyl)pyruvate + hydrogen peroxide in the intracellular. L-Tyrosine:oxygen oxidoreductase (deaminating) (EC 1.4.3.2), encoded by H374_660.

Subsystem: Isoquinoline alkaloid biosynthesis